A KEGG organism pathway
Organism: Myxococcus sp. SDU36 (Prokaryotes > Bacteria > Myxococcota > Myxococcus)
Genes are placed on KEGG's reference pathway by orthology. The organism may not use every step.
Only part of this genome's gene assignments is listed here.

Genes:
ribA (KGD87_10195): GTP cyclohydrolase II [K01497; EC 3.5.4.25]
secE (KGD87_04480): preprotein translocase subunit SecE [K03073]
secG (KGD87_03280): preprotein translocase subunit SecG [K03075]
secY (KGD87_05755): preprotein translocase subunit SecY [K03076]
ftsY (KGD87_17850): fused signal recognition particle receptor [K03110]
yajC (KGD87_12750): preprotein translocase subunit YajC [K03210]
mrpC (KGD87_15175): CRP/FNR family transcriptional regulator, cyclic AMP receptor protein [K10914]

The pathway described above: Quorum sensing - Myxococcus sp. SDU36
KEGG pathway myk02024
Class: Cellular Processes > Cellular community - prokaryotes
